Cofactor and Prosthetic Group Biosynthesis in Staphylococcus epidermidis
Subsystem of Staphylococcus_epidermidis (RamanLab/Metabolic-Modelling-of-the-ISS-Microbiome), a genome-scale metabolic model of Staphylococcus epidermidis. It holds 3 reactions and 3 genes.
The model file names no subsystems; reactions are grouped by the subsystem or pathway that their identifiers have in BiGG, VMH, KEGG or MetaCyc, so a group may be only a fragment of its pathway.

- S-Adenosyl-L-methionine + S + Dethiobiotin -> L-Methionine + H+ + BIOT + 5'-Deoxyadenosine in the cytosol. Biotin synthase (EC 2.8.1.6), encoded by SE0234.
- ATP + L-Tyrosine + L-Cysteine + 1-deoxy-D-xylulose5-phosphate -> H2O + CO2 + PPi + AMP + L-Alanine + 2 H+ + 4-Methyl-5--2-phosphoethyl-thiazole + 4-Hydroxy-benzylalcohol in the cytosol. thiazole phosphate synthesis, encoded by SE1305 and SE2059.
- S-Adenosyl-L-methionine + 2-Demethylmenaquinone 8 -> Menaquinone 8 + S-Adenosyl-homocysteine + H+ in the cytosol. S-adenosylmethione:2-demethylmenaquinone methyltransferase, no gene assigned.

Genes: SE0234, SE1305, SE2059